Streptomycin biosynthesis - Xenorhabdus bovienii SS-2004
KEGG pathway xbo00521
Organism: Xenorhabdus bovienii SS-2004 (Prokaryotes > Bacteria > Enterobacteria > Xenorhabdus)
The steps and any description are KEGG's general ones. This genome's genes are matched to them by orthology.
Class: Metabolism > Biosynthesis of other secondary metabolites

Streptomycin is an aminocyclitol-aminoglycoside antibiotic produced by Streptomyces griseus. Streptomycin consists of aminocyclitol (streptidine), 6-deoxyhexose (streptose), and N-methyl-L-glucosamine moieties, which are formed by independent biosynthetic pathways. All of the moieties are derived from D-glucose. The streptidine moiety is synthesized via myo-inositol, which is then oxidized at C-1 and transaminated to give scyllo-inosamine. After phosphorylation, the compound is transamidinated by arginine. The same procedure is repeated at the C-3 position. The streptose moiety is made from D-glucose via a dTDP-glucose pathway. The exact biosynthetic route for the N-methyl-L-glucosamine moiety is unknown, though the biosynthetic gene cluster have been proposed.

[dTDP-L-Rha biosynthesis, Glc-1P => dTDP-L-Rha (module M00793, partly present)]
1. D-Glucose 1-phosphate => dTDP-glucose. dTTP + D-Glucose 1-phosphate <=> Diphosphate + dTDP-glucose (R02328, EC 2.7.7.24). Catalysed by glucose-1-phosphate thymidylyltransferase: rffH (XBJ1_4173).
2. dTDP-glucose => dTDP-4-oxo-6-deoxy-D-glucose. dTDP-glucose <=> dTDP-4-oxo-6-deoxy-D-glucose + H2O (R06513, EC 4.2.1.46). Catalysed by dTDP-glucose 4,6-dehydratase: rffG (XBJ1_4174).
3. dTDP-4-oxo-6-deoxy-D-glucose => dTDP-4-dehydro-beta-L-rhamnose. Reaction R06514. No gene is listed for this step.
4. dTDP-4-dehydro-beta-L-rhamnose => dTDP-L-rhamnose. Reaction R02777. No gene is listed for this step.

[Further reactions]
* D-Glucose 1-phosphate <=> D-Glucose 6-phosphate (R08639, EC 5.4.2.2). Catalysed by phosphoglucomutase: pgm (XBJ1_1074).
* 1D-myo-Inositol 3-phosphate => myo-Inositol. 1D-myo-Inositol 3-phosphate + H2O <=> myo-Inositol + Orthophosphate (R01187, EC 3.1.3.25). Catalysed by myo-inositol-1(or 4)-monophosphatase: suhB (XBJ1_3031).

[Compounds on the reference map, across all species]
D-Glucose; D-Glucose 6-phosphate; D-Glucose 1-phosphate; myo-Inositol; Streptomycin; dTDP-4-dehydro-beta-L-rhamnose; 2,4,6/3,5-Pentahydroxycyclohexanone; dTDP-glucose; Streptidine 6-phosphate; Streptomycin 6-phosphate; 1-Amino-1-deoxy-scyllo-inositol; Dihydrostreptomycin 6-phosphate; 1-Amino-1-deoxy-scyllo-inositol 4-phosphate; 1-Guanidino-1-deoxy-scyllo-inositol 4-phosphate; 1D-1-Guanidino-3-amino-1,3-dideoxy-scyllo-inositol; dTDP-L-rhamnose; dTDP-L-dihydrostreptose; 1D-myo-Inositol 3-phosphate; 1-Guanidino-1-deoxy-scyllo-inositol; 1D-1-Guanidino-1-deoxy-3-dehydro-scyllo-inositol; O-(1->4)-alpha-L-Dihydrostreptosyl-streptidine 6-phosphate; NDP-N-methyl-L-glucosamine; N1-Amidinostreptamine 6-phosphate; dTDP-4-oxo-6-deoxy-D-glucose

[Related pathways]
* Polyketide sugar unit biosynthesis
